One subsystem of The Consensus Genome-Scale Metabolic Model of Yeast (hongzhonglu/digital_cell_course), a genome-scale metabolic model of Saccharomyces cerevisiae S288C: 52 reactions and 1 gene.

1. 1-phosphatidyl-1D-myo-inositol (1-16:0, 2-16:1) transport, ER membrane-cell envelope
   1-phosphatidyl-1D-myo-inositol (1-16:0, 2-16:1) [endoplasmic reticulum membrane] <-> 1-phosphatidyl-1D-myo-inositol (1-16:0, 2-16:1) [cell envelope]

2. 1-phosphatidyl-1D-myo-inositol (1-16:1, 2-16:1) transport, ER membrane-cell envelope
   1-phosphatidyl-1D-myo-inositol (1-16:1, 2-16:1) [endoplasmic reticulum membrane] <-> 1-phosphatidyl-1D-myo-inositol (1-16:1, 2-16:1) [cell envelope]

3. 1-phosphatidyl-1D-myo-inositol (1-18:0, 2-16:1) transport, ER membrane-cell envelope
   1-phosphatidyl-1D-myo-inositol (1-18:0, 2-16:1) [endoplasmic reticulum membrane] <-> 1-phosphatidyl-1D-myo-inositol (1-18:0, 2-16:1) [cell envelope]

4. 1-phosphatidyl-1D-myo-inositol (1-18:1, 2-16:1) transport, ER membrane-cell envelope
   1-phosphatidyl-1D-myo-inositol (1-18:1, 2-16:1) [endoplasmic reticulum membrane] <-> 1-phosphatidyl-1D-myo-inositol (1-18:1, 2-16:1) [cell envelope]

5. 1-phosphatidyl-1D-myo-inositol (1-16:0, 2-18:1) transport, ER membrane-cell envelope
   1-phosphatidyl-1D-myo-inositol (1-16:0, 2-18:1) [endoplasmic reticulum membrane] <-> 1-phosphatidyl-1D-myo-inositol (1-16:0, 2-18:1) [cell envelope]

6. 1-phosphatidyl-1D-myo-inositol (1-16:1, 2-18:1) transport, ER membrane-cell envelope
   1-phosphatidyl-1D-myo-inositol (1-16:1, 2-18:1) [endoplasmic reticulum membrane] <-> 1-phosphatidyl-1D-myo-inositol (1-16:1, 2-18:1) [cell envelope]

7. 1-phosphatidyl-1D-myo-inositol (1-18:0, 2-18:1) transport, ER membrane-cell envelope
   1-phosphatidyl-1D-myo-inositol (1-18:0, 2-18:1) [endoplasmic reticulum membrane] <-> 1-phosphatidyl-1D-myo-inositol (1-18:0, 2-18:1) [cell envelope]

8. 1-phosphatidyl-1D-myo-inositol (1-18:1, 2-18:1) transport, ER membrane-cell envelope
   1-phosphatidyl-1D-myo-inositol (1-18:1, 2-18:1) [endoplasmic reticulum membrane] <-> 1-phosphatidyl-1D-myo-inositol (1-18:1, 2-18:1) [cell envelope]

9. phosphatidylcholine (1-16:0, 2-16:1) transport, ER membrane-cell envelope
   phosphatidylcholine (1-16:0, 2-16:1) [endoplasmic reticulum membrane] <-> phosphatidylcholine (1-16:0, 2-16:1) [cell envelope]

10. phosphatidylcholine (1-16:1, 2-16:1) transport, ER membrane-cell envelope
   phosphatidylcholine (1-16:1, 2-16:1) [endoplasmic reticulum membrane] <-> phosphatidylcholine (1-16:1, 2-16:1) [cell envelope]

11. phosphatidylcholine (1-18:0, 2-16:1) transport, ER membrane-cell envelope
   phosphatidylcholine (1-18:0, 2-16:1) [endoplasmic reticulum membrane] <-> phosphatidylcholine (1-18:0, 2-16:1) [cell envelope]

12. phosphatidylcholine (1-18:1, 2-16:1) transport, ER membrane-cell envelope
   phosphatidylcholine (1-18:1, 2-16:1) [endoplasmic reticulum membrane] <-> phosphatidylcholine (1-18:1, 2-16:1) [cell envelope]

13. phosphatidylcholine (1-16:0, 2-18:1) transport, ER membrane-cell envelope
   phosphatidylcholine (1-16:0, 2-18:1) [endoplasmic reticulum membrane] <-> phosphatidylcholine (1-16:0, 2-18:1) [cell envelope]

14. phosphatidylcholine (1-16:1, 2-18:1) transport, ER membrane-cell envelope
   phosphatidylcholine (1-16:1, 2-18:1) [endoplasmic reticulum membrane] <-> phosphatidylcholine (1-16:1, 2-18:1) [cell envelope]

15. phosphatidylcholine (1-18:0, 2-18:1) transport, ER membrane-cell envelope
   phosphatidylcholine (1-18:0, 2-18:1) [endoplasmic reticulum membrane] <-> phosphatidylcholine (1-18:0, 2-18:1) [cell envelope]

16. phosphatidylcholine (1-18:1, 2-18:1) transport, ER membrane-cell envelope
   phosphatidylcholine (1-18:1, 2-18:1) [endoplasmic reticulum membrane] <-> phosphatidylcholine (1-18:1, 2-18:1) [cell envelope]

17. phosphatidyl-L-serine (1-16:0, 2-16:1) transport, ER membrane-cell envelope
   phosphatidyl-L-serine (1-16:0, 2-16:1) [endoplasmic reticulum membrane] <-> phosphatidyl-L-serine (1-16:0, 2-16:1) [cell envelope]
   Genes: NEO1 [YIL048W]

18. phosphatidyl-L-serine (1-16:1, 2-16:1) transport, ER membrane-cell envelope
   phosphatidyl-L-serine (1-16:1, 2-16:1) [endoplasmic reticulum membrane] <-> phosphatidyl-L-serine (1-16:1, 2-16:1) [cell envelope]
   Genes: NEO1 [YIL048W]

19. phosphatidyl-L-serine (1-18:0, 2-16:1) transport, ER membrane-cell envelope
   phosphatidyl-L-serine (1-18:0, 2-16:1) [endoplasmic reticulum membrane] <-> phosphatidyl-L-serine (1-18:0, 2-16:1) [cell envelope]
   Genes: NEO1 [YIL048W]

20. phosphatidyl-L-serine (1-18:1, 2-16:1) transport, ER membrane-cell envelope
   phosphatidyl-L-serine (1-18:1, 2-16:1) [endoplasmic reticulum membrane] <-> phosphatidyl-L-serine (1-18:1, 2-16:1) [cell envelope]
   Genes: NEO1 [YIL048W]

21. phosphatidyl-L-serine (1-16:0, 2-18:1) transport, ER membrane-cell envelope
   phosphatidyl-L-serine (1-16:0, 2-18:1) [endoplasmic reticulum membrane] <-> phosphatidyl-L-serine (1-16:0, 2-18:1) [cell envelope]
   Genes: NEO1 [YIL048W]

22. phosphatidyl-L-serine (1-16:1, 2-18:1) transport, ER membrane-cell envelope
   phosphatidyl-L-serine (1-16:1, 2-18:1) [endoplasmic reticulum membrane] <-> phosphatidyl-L-serine (1-16:1, 2-18:1) [cell envelope]
   Genes: NEO1 [YIL048W]

23. phosphatidyl-L-serine (1-18:0, 2-18:1) transport, ER membrane-cell envelope
   phosphatidyl-L-serine (1-18:0, 2-18:1) [endoplasmic reticulum membrane] <-> phosphatidyl-L-serine (1-18:0, 2-18:1) [cell envelope]
   Genes: NEO1 [YIL048W]

24. phosphatidyl-L-serine (1-18:1, 2-18:1) transport, ER membrane-cell envelope
   phosphatidyl-L-serine (1-18:1, 2-18:1) [endoplasmic reticulum membrane] <-> phosphatidyl-L-serine (1-18:1, 2-18:1) [cell envelope]
   Genes: NEO1 [YIL048W]

25. lignoceric acid transport, cell envelope-ER membrane
   lignoceric acid [cell envelope] <-> lignoceric acid [endoplasmic reticulum membrane]
   MetaNetX MNXR128298

26. cerotic acid transport, cell envelope-ER membrane
   cerotic acid [cell envelope] <-> cerotic acid [endoplasmic reticulum membrane]
   MetaNetX MNXR136128

27. phosphatidate (1-16:0, 2-16:1) transport, cell envelope-ER membrane
   phosphatidate (1-16:0, 2-16:1) [cell envelope] <-> phosphatidate (1-16:0, 2-16:1) [endoplasmic reticulum membrane]

28. phosphatidate (1-16:1, 2-16:1) transport, cell envelope-ER membrane
   phosphatidate (1-16:1, 2-16:1) [cell envelope] <-> phosphatidate (1-16:1, 2-16:1) [endoplasmic reticulum membrane]

29. phosphatidate (1-18:0, 2-16:1) transport, cell envelope-ER membrane
   phosphatidate (1-18:0, 2-16:1) [cell envelope] <-> phosphatidate (1-18:0, 2-16:1) [endoplasmic reticulum membrane]

30. phosphatidate (1-18:1, 2-16:1) transport, cell envelope-ER membrane
   phosphatidate (1-18:1, 2-16:1) [cell envelope] <-> phosphatidate (1-18:1, 2-16:1) [endoplasmic reticulum membrane]

31. phosphatidate (1-16:0, 2-18:1) transport, cell envelope-ER membrane
   phosphatidate (1-16:0, 2-18:1) [cell envelope] <-> phosphatidate (1-16:0, 2-18:1) [endoplasmic reticulum membrane]

32. phosphatidate (1-16:1, 2-18:1) transport, cell envelope-ER membrane
   phosphatidate (1-16:1, 2-18:1) [cell envelope] <-> phosphatidate (1-16:1, 2-18:1) [endoplasmic reticulum membrane]

33. phosphatidate (1-18:0, 2-18:1) transport, cell envelope-ER membrane
   phosphatidate (1-18:0, 2-18:1) [cell envelope] <-> phosphatidate (1-18:0, 2-18:1) [endoplasmic reticulum membrane]

34. phosphatidate (1-18:1, 2-18:1) transport, cell envelope-ER membrane
   phosphatidate (1-18:1, 2-18:1) [cell envelope] <-> phosphatidate (1-18:1, 2-18:1) [endoplasmic reticulum membrane]

35. 1-phosphatidyl-1D-myo-inositol 4-phosphate (1-16:0, 2-16:1) transport, cell envelope-ER membrane
   1-phosphatidyl-1D-myo-inositol 4-phosphate (1-16:0, 2-16:1) [cell envelope] <-> 1-phosphatidyl-1D-myo-inositol 4-phosphate (1-16:0, 2-16:1) [endoplasmic reticulum membrane]

36. 1-phosphatidyl-1D-myo-inositol 4-phosphate (1-16:1, 2-16:1) transport, cell envelope-ER membrane
   1-phosphatidyl-1D-myo-inositol 4-phosphate (1-16:1, 2-16:1) [cell envelope] <-> 1-phosphatidyl-1D-myo-inositol 4-phosphate (1-16:1, 2-16:1) [endoplasmic reticulum membrane]

37. 1-phosphatidyl-1D-myo-inositol 4-phosphate (1-18:0, 2-16:1) transport, cell envelope-ER membrane
   1-phosphatidyl-1D-myo-inositol 4-phosphate (1-18:0, 2-16:1) [cell envelope] <-> 1-phosphatidyl-1D-myo-inositol 4-phosphate (1-18:0, 2-16:1) [endoplasmic reticulum membrane]

38. 1-phosphatidyl-1D-myo-inositol 4-phosphate (1-18:1, 2-16:1) transport, cell envelope-ER membrane
   1-phosphatidyl-1D-myo-inositol 4-phosphate (1-18:1, 2-16:1) [cell envelope] <-> 1-phosphatidyl-1D-myo-inositol 4-phosphate (1-18:1, 2-16:1) [endoplasmic reticulum membrane]

39. 1-phosphatidyl-1D-myo-inositol 4-phosphate (1-16:0, 2-18:1) transport, cell envelope-ER membrane
   1-phosphatidyl-1D-myo-inositol 4-phosphate (1-16:0, 2-18:1) [cell envelope] <-> 1-phosphatidyl-1D-myo-inositol 4-phosphate (1-16:0, 2-18:1) [endoplasmic reticulum membrane]

40. 1-phosphatidyl-1D-myo-inositol 4-phosphate (1-16:1, 2-18:1) transport, cell envelope-ER membrane
   1-phosphatidyl-1D-myo-inositol 4-phosphate (1-16:1, 2-18:1) [cell envelope] <-> 1-phosphatidyl-1D-myo-inositol 4-phosphate (1-16:1, 2-18:1) [endoplasmic reticulum membrane]

41. 1-phosphatidyl-1D-myo-inositol 4-phosphate (1-18:0, 2-18:1) transport, cell envelope-ER membrane
   1-phosphatidyl-1D-myo-inositol 4-phosphate (1-18:0, 2-18:1) [cell envelope] <-> 1-phosphatidyl-1D-myo-inositol 4-phosphate (1-18:0, 2-18:1) [endoplasmic reticulum membrane]

42. 1-phosphatidyl-1D-myo-inositol 4-phosphate (1-18:1, 2-18:1) transport, cell envelope-ER membrane
   1-phosphatidyl-1D-myo-inositol 4-phosphate (1-18:1, 2-18:1) [cell envelope] <-> 1-phosphatidyl-1D-myo-inositol 4-phosphate (1-18:1, 2-18:1) [endoplasmic reticulum membrane]

43. 1-phosphatidyl-1D-myo-inositol 4,5-bisphosphate (1-16:0, 2-16:1) transport, cell envelope-ER membrane
   1-phosphatidyl-1D-myo-inositol 4,5-bisphosphate (1-16:0, 2-16:1) [cell envelope] <-> 1-phosphatidyl-1D-myo-inositol 4,5-bisphosphate (1-16:0, 2-16:1) [endoplasmic reticulum membrane]

44. 1-phosphatidyl-1D-myo-inositol 4,5-bisphosphate (1-16:1, 2-16:1) transport, cell envelope-ER membrane
   1-phosphatidyl-1D-myo-inositol 4,5-bisphosphate (1-16:1, 2-16:1) [cell envelope] <-> 1-phosphatidyl-1D-myo-inositol 4,5-bisphosphate (1-16:1, 2-16:1) [endoplasmic reticulum membrane]

45. 1-phosphatidyl-1D-myo-inositol 4,5-bisphosphate (1-18:0, 2-16:1) transport, cell envelope-ER membrane
   1-phosphatidyl-1D-myo-inositol 4,5-bisphosphate (1-18:0, 2-16:1) [cell envelope] <-> 1-phosphatidyl-1D-myo-inositol 4,5-bisphosphate (1-18:0, 2-16:1) [endoplasmic reticulum membrane]

46. 1-phosphatidyl-1D-myo-inositol 4,5-bisphosphate (1-18:1, 2-16:1) transport, cell envelope-ER membrane
   1-phosphatidyl-1D-myo-inositol 4,5-bisphosphate (1-18:1, 2-16:1) [cell envelope] <-> 1-phosphatidyl-1D-myo-inositol 4,5-bisphosphate (1-18:1, 2-16:1) [endoplasmic reticulum membrane]

47. 1-phosphatidyl-1D-myo-inositol 4,5-bisphosphate (1-16:0, 2-18:1) transport, cell envelope-ER membrane
   1-phosphatidyl-1D-myo-inositol 4,5-bisphosphate (1-16:0, 2-18:1) [cell envelope] <-> 1-phosphatidyl-1D-myo-inositol 4,5-bisphosphate (1-16:0, 2-18:1) [endoplasmic reticulum membrane]

48. 1-phosphatidyl-1D-myo-inositol 4,5-bisphosphate (1-16:1, 2-18:1) transport, cell envelope-ER membrane
   1-phosphatidyl-1D-myo-inositol 4,5-bisphosphate (1-16:1, 2-18:1) [cell envelope] <-> 1-phosphatidyl-1D-myo-inositol 4,5-bisphosphate (1-16:1, 2-18:1) [endoplasmic reticulum membrane]

49. 1-phosphatidyl-1D-myo-inositol 4,5-bisphosphate (1-18:0, 2-18:1) transport, cell envelope-ER membrane
   1-phosphatidyl-1D-myo-inositol 4,5-bisphosphate (1-18:0, 2-18:1) [cell envelope] <-> 1-phosphatidyl-1D-myo-inositol 4,5-bisphosphate (1-18:0, 2-18:1) [endoplasmic reticulum membrane]

50. 1-phosphatidyl-1D-myo-inositol 4,5-bisphosphate (1-18:1, 2-18:1) transport, cell envelope-ER membrane
   1-phosphatidyl-1D-myo-inositol 4,5-bisphosphate (1-18:1, 2-18:1) [cell envelope] <-> 1-phosphatidyl-1D-myo-inositol 4,5-bisphosphate (1-18:1, 2-18:1) [endoplasmic reticulum membrane]

51. zymosteryl palmitoleate transport, ER membrane-cell envelope
   zymosteryl palmitoleate [endoplasmic reticulum membrane] <-> zymosteryl palmitoleate [cell envelope]

52. zymosteryl oleate transport, ER membrane-cell envelope
   zymosteryl oleate [endoplasmic reticulum membrane] <-> zymosteryl oleate [cell envelope]

Subsystem: Transport [ce, erm]